Arginine and proline metabolism in Yarrowia lipolytica
Subsystem of v4.1.2 (Halion1/dFBA-Y.lipo), a genome-scale metabolic model of Yarrowia lipolytica. It holds 33 reactions and 19 genes.

- H+ + S-adenosyl-L-methionine -> CO2 + S-adenosylmethioninamine in the cytoplasm. adenosylmethionine decarboxylase (EC 4.1.1.50), encoded by YALI0E20361g. PMID 3087344. Reaction included due to orthology with S. cerevisiae gene, added by getModelFromHomology
- putrescine + S-adenosylmethioninamine -> 5'-S-methyl-5'-thioadenosine + H+ + spermidine in the cytoplasm. spermidine synthase (EC 2.5.1.16), encoded by YALI0E04763g or YALI0E33143g.
- S-adenosylmethioninamine + spermidine -> 5'-S-methyl-5'-thioadenosine + H+ + spermine in the cytoplasm. spermine synthase (EC 2.5.1.22), encoded by YALI0E04763g or YALI0E33143g.
- H2O + oxygen + spermine -> hydrogen peroxide + spermidine + 3-aminopropanal in the cytoplasm. poylamine oxidase (EC 1.5.3.17), encoded by YALI0B23430g. PMID 12670477. Reaction curated in iYali4.0
- acetaldehyde + H2O + NAD -> acetate + 2 H+ + NADH in the mitochondrion. aldehyde dehydrogenase (acetylaldehyde, NAD) (EC 1.2.1.5), encoded by YALI0C03025g or YALI0D07942g or YALI0E00264g or YALI0F04444g. PMID 15256563. Reaction included due to orthology with S. cerevisiae gene, added by getModelFromHomology
- acetaldehyde + H2O + NADP(+) -> acetate + 2 H+ + NADPH in the mitochondrion. aldehyde dehydrogenase (acetylaldehyde, NADP) (EC 1.2.1.5), encoded by YALI0C03025g or YALI0D07942g or YALI0E00264g or YALI0F04444g. PMID 15256563. Reaction included due to orthology with S. cerevisiae gene, added by getModelFromHomology
- H2O + indol-3-ylacetaldehyde + NAD -> 2 H+ + indole-3-acetate + NADH in the mitochondrion. aldehyde dehydrogenase (indole-3-acetaldehyde, NAD) (EC 1.2.1.5), encoded by YALI0C03025g or YALI0D07942g or YALI0E00264g or YALI0F04444g. Reaction included due to orthology with S. cerevisiae gene, added by getModelFromHomology
- H2O + indol-3-ylacetaldehyde + NADP(+) -> 2 H+ + indole-3-acetate + NADPH in the mitochondrion. aldehyde dehydrogenase (indole-3-acetaldehyde, NADP) (EC 1.2.1.5), encoded by YALI0C03025g or YALI0D07942g or YALI0E00264g or YALI0F04444g. PMID 9675847. Reaction included due to orthology with S. cerevisiae gene, added by getModelFromHomology
- 4-aminobutanal + H2O + NAD -> gamma-aminobutyrate + 2 H+ + NADH in the mitochondrion. Aminobutyraldehyde dehydrogenase (EC 1.2.1.5), encoded by YALI0C03025g or YALI0D07942g or YALI0E00264g or YALI0F04444g.
- H2O + L-arginine -> ornithine + urea in the cytoplasm. arginase (EC 3.5.3.1), encoded by YALI0E07535g. Reaction included due to orthology and bidirectional BLAST with S. cerevisiae gene, added by getModelFromHomology
- H+ + ornithine -> CO2 + putrescine in the cytoplasm. ornithine decarboxylase (EC 4.1.1.17), encoded by YALI0B11330g. Reaction included due to bidirectional BLAST with S. cerevisiae gene, added by getModelFromHomology
- 2-oxoglutarate + ornithine -> L-glutamate + L-glutamic 5-semialdehyde in the cytoplasm. ornithine transaminase (EC 2.6.1.13), encoded by YALI0C04433g. Reaction included due to orthology and bidirectional BLAST with S. cerevisiae gene, added by getModelFromHomology
- 2-oxoglutarate + L-aspartate <-> L-glutamate + oxaloacetate in the cytoplasm. aspartate transaminase (EC 2.6.1.1), encoded by YALI0B02178g or YALI0F29337g. PMID 1859361. Reaction included due to bidirectional BLAST with S. cerevisiae gene, added by getModelFromHomology
- ATP + L-glutamate -> ADP + L-gamma-glutamyl phosphate in the cytoplasm. glutamate 5-kinase (EC 2.7.2.11), encoded by YALI0A19206g. Reaction included due to orthology and bidirectional BLAST with S. cerevisiae gene, added by getModelFromHomology
- H+ + L-gamma-glutamyl phosphate + NADPH -> L-glutamic 5-semialdehyde + NADP(+) + phosphate in the cytoplasm. glutamate-5-semialdehyde dehydrogenase (EC 1.2.1.41), encoded by YALI0E30481g. Reaction included due to orthology and bidirectional BLAST with S. cerevisiae gene, added by getModelFromHomology
- H2O + L-glutamic 5-semialdehyde + NAD <-> H+ + L-glutamate + NADH in the cytoplasm. L-Glutamate 5-semialdehyde:NAD+ oxidoreductase (EC 1.5.1.12), encoded by YALI0B09647g. Reaction included from KEGG
- acetaldehyde + H2O + NADP(+) -> acetate + 2 H+ + NADPH in the cytoplasm. aldehyde dehydrogenase (acetaldehyde, NADP) (EC 1.2.1.4), encoded by YALI0C03025g or YALI0D07942g or YALI0E00264g or YALI0F04444g. PMID 15256563. Reaction included due to orthology with S. cerevisiae gene, added by getModelFromHomology
- H2O + indol-3-ylacetaldehyde + NADP(+) -> 2 H+ + indole-3-acetate + NADPH in the cytoplasm. aldehyde dehydrogenase (indole-3-acetaldehyde, NADP) (EC 1.2.1.4), encoded by YALI0C03025g or YALI0D07942g or YALI0E00264g or YALI0F04444g. Reaction included due to orthology with S. cerevisiae gene, added by getModelFromHomology
- cytosine + H+ + H2O -> ammonium + uracil in the cytoplasm. cytosine deaminase (EC 3.5.4.1), encoded by YALI0F22517g. Reaction included due to orthology with S. cerevisiae gene, added by getModelFromHomology
- 1-pyrroline-3-hydroxy-5-carboxylic acid + 2 H2O + NAD <-> erythro-4-hydroxy-L-glutamic acid + H+ + NADH in the mitochondrion. L-1-pyrroline-3-hydroxy-5-carboxylate dehydrogenase (EC 1.2.1.88), encoded by YALI0B09647g. Reaction included due to orthology and bidirectional BLAST with S. cerevisiae gene, added by getModelFromHomology
- H2O + L-4-hydroxyglutamic semialdehyde + NAD <-> erythro-4-hydroxy-L-glutamic acid + 2 H+ + NADH in the mitochondrion. L-4-hydroxyglutamate semialdehyde dehydrogenase (EC 1.2.1.88), encoded by YALI0B09647g. Reaction included due to orthology and bidirectional BLAST with S. cerevisiae gene, added by getModelFromHomology
- 2-oxoglutarate + erythro-4-hydroxy-L-glutamic acid -> L-glutamate + 4-hydroxy-2-oxoglutarate in the mitochondrion. L-erythro-4-hydroxyglutamate:2-oxoglutarate aminotransferase (EC 2.6.1.1), encoded by YALI0B02178g or YALI0F29337g. Reaction included due to orthology with S. cerevisiae gene
- 1-pyrroline-5-carboxylate + 2 H2O + NAD <-> H+ + L-glutamate + NADH in the mitochondrion. 1-pyrroline-5-carboxylate dehydrogenase (EC 1.2.1.88), encoded by YALI0B09647g. PMID 387737. Reaction included due to orthology and bidirectional BLAST with S. cerevisiae gene, added by getModelFromHomology
- L-glutamate + oxaloacetate -> 2-oxoglutarate + L-aspartate in the mitochondrion. aspartate transaminase (EC 2.6.1.1), encoded by YALI0B02178g or YALI0F29337g. PMID 1482685. Reaction included due to orthology with S. cerevisiae gene
- 2-oxoglutarate + erythro-4-hydroxy-L-glutamic acid -> L-glutamate + 4-hydroxy-2-oxoglutarate in the cytoplasm. L-erythro-4-hydroxyglutamate:2-oxoglutarate aminotransferase (EC 2.6.1.1), encoded by YALI0B02178g or YALI0F29337g. Reaction included due to bidirectional BLAST with S. cerevisiae gene, added by getModelFromHomology
- 1-pyrroline-3-hydroxy-5-carboxylic acid + 2 H+ + NADPH -> L-proline + NADP(+) in the cytoplasm. L-hydroxyproline reductase (NADP) (EC 1.5.1.2), encoded by YALI0B14399g. Reaction included due to orthology with S. cerevisiae gene, added by getModelFromHomology
- H2O + oxygen + N(1)-acetylspermine -> hydrogen peroxide + 3-aminopropanal + N(1)-acetylspermidine in the cytoplasm. poylamine oxidase (EC 1.5.3.17), encoded by YALI0B23430g. PMID 12670477. Reaction curated in iYali4.0
- H2O + oxygen + N(1)-acetylspermidine -> hydrogen peroxide + 3-aminopropanal + N-acetylputrescine in the cytoplasm. polyamine oxidase (EC 1.5.3.17), encoded by YALI0B23430g. PMID 12670477. Reaction curated in iYali4.0
- FAD + L-proline -> 1-pyrroline-5-carboxylate + FADH2 in the mitochondrion. proline oxidase (NAD) (EC 1.5.5.2), encoded by YALI0B09625g. Reaction included due to orthology with S. cerevisiae gene, added by getModelFromHomology
- 1-pyrroline-5-carboxylate + 2 H+ + NADPH -> L-proline + NADP(+) in the cytoplasm. pyrroline-5-carboxylate reductase (EC 1.5.1.2), encoded by YALI0B14399g. Reaction included due to orthology with S. cerevisiae gene, added by getModelFromHomology
- 2-oxoglutarate + L-aspartate <-> L-glutamate + oxaloacetate in the peroxisome. aspartate transaminase (EC 2.6.1.1), encoded by YALI0B02178g or YALI0F29337g. PMID 9288922. Reaction included due to bidirectional BLAST with S. cerevisiae gene, added by getModelFromHomology
- 3-(4-hydroxyphenyl)pyruvate + L-glutamate -> 2-oxoglutarate + L-tyrosine in the peroxisome. tyrosine transaminase (EC 2.6.1.1), encoded by YALI0B02178g or YALI0F29337g. Reaction included due to bidirectional BLAST with S. cerevisiae gene, added by getModelFromHomology
- 2-oxoglutarate + erythro-4-hydroxy-L-glutamic acid -> 4-hydroxy-2-oxoglutarate + L-glutamate in the peroxisome. L-erythro-4-hydroxyglutamate:2-oxoglutarate aminotransferase (EC 2.6.1.1), encoded by YALI0B02178g or YALI0F29337g. Reaction included due to bidirectional BLAST with S. cerevisiae gene, added by getModelFromHomology